# Monobactam biosynthesis - Mycobacterium tuberculosis UT205
KEGG pathway mtd00261
Organism: Mycobacterium tuberculosis UT205 (Prokaryotes > Bacteria > Actinomycetota > Mycobacterium)
Derived from the reference map by orthology, which does not show that the pathway is active here.
Class: Metabolism > Biosynthesis of other secondary metabolites

[Reactions]
* L-4-Hydroxyphenylglycine + L-Arginine + L-Serine => Nocardicin G. 5 ATP + 3 L-4-Hydroxyphenylglycine + L-Arginine + L-Serine + H2O <=> 5 AMP + 5 Diphosphate + Nocardicin G + L-4-Hydroxyphenylglycyl-L-arginine (R10880). Catalysed by MbtH protein: mbtH (UDA_2377c).
* L-Aspartate => 4-Phospho-L-aspartate. ATP + L-Aspartate <=> ADP + 4-Phospho-L-aspartate (R00480, EC 2.7.2.4). Catalysed by aspartate kinase: ask (UDA_3709c).
* Sulfate => Adenylyl sulfate. ATP + Sulfate <=> Diphosphate + Adenylyl sulfate (R00529, EC 2.7.7.4). Catalysed by bifunctional enzyme CysN/CysC: cysN (UDA_1286); sulfate adenylyltransferase subunit 2: cysD (UDA_1285).
* Pyruvate + L-Aspartate 4-semialdehyde => (2S,4S)-4-Hydroxy-2,3,4,5-tetrahydrodipicolinate. L-Aspartate 4-semialdehyde + Pyruvate <=> (2S,4S)-4-Hydroxy-2,3,4,5-tetrahydrodipicolinate + H2O (R10147, EC 4.3.3.7). Catalysed by 4-hydroxy-tetrahydrodipicolinate synthase: dapA (UDA_2753c).
* (2S,4S)-4-Hydroxy-2,3,4,5-tetrahydrodipicolinate => 2,3,4,5-Tetrahydrodipicolinate. 2,3,4,5-Tetrahydrodipicolinate + NAD+ + H2O <=> (2S,4S)-4-Hydroxy-2,3,4,5-tetrahydrodipicolinate + NADH + H+ (R04198, EC 1.17.1.8). Catalysed by 4-hydroxy-tetrahydrodipicolinate reductase: dapB (UDA_2773c).
* (2S,4S)-4-Hydroxy-2,3,4,5-tetrahydrodipicolinate => 2,3,4,5-Tetrahydrodipicolinate. 2,3,4,5-Tetrahydrodipicolinate + NADP+ + H2O <=> (2S,4S)-4-Hydroxy-2,3,4,5-tetrahydrodipicolinate + NADPH + H+ (R04199, EC 1.17.1.8). Catalysed by 4-hydroxy-tetrahydrodipicolinate reductase: dapB.

[Other genes on the map]
* asd (UDA_3708c): asd [K00133; EC 1.2.1.11]
